Fatty acid biosynthesis in Gardnerella vaginalis
Subsystem of 2702.338 (emmamglass/bacterialvaginosis_interactions), a genome-scale metabolic model of Gardnerella vaginalis. It holds 34 reactions and 6 genes.
The model file names no subsystems; reactions are grouped by the subsystem or pathway that their identifiers have in BiGG, VMH, KEGG or MetaCyc, so a group may be only a fragment of its pathway.
Gene identifiers with a prefix, such as gva:HMPREF0424_1197, appear to be sequence matches in KEGG and can belong to other species.

1. 3-Oxo-Dodecanoyl-[Acyl-Carrier Protein] Reductase, EC 1.1.1.100, 2.3.1.85, 2.3.1.86
   D-3-Hydroxydodecanoyl-[acp] + NADP <=> 3-oxododecanoyl-acp + NADPH  (cytosol)
   Genes: gva:HMPREF0424_1197

2. 3-oxo-dodecanoyl-[acyl-carrier protein] synthase, EC 2.3.1.179, 2.3.1.180, 2.3.1.41
   Decanoyl-ACP + Malonyl-acyl-carrierprotein- <=> CO2 + 3-oxododecanoyl-acp + ACP  (cytosol)
   Genes: gva:HMPREF0424_1197

3. 3-oxoacyl-[acyl-carrier-protein] synthase, EC 2.3.1.179, 2.3.1.180, 2.3.1.41
   Myristoyl-ACP + Malonyl-acyl-carrierprotein- <=> 3-oxohexadecanoyl-acp + ACP + CO2  (cytosol)
   Genes: gva:HMPREF0424_1197

4. (3R)-3-Hydroxypalmitoyl-[acyl-carrier-protein]:NADP+ oxidoreductase, EC 1.1.1.100, 2.3.1.85, 2.3.1.86
   R-3-hydroxypalmitoyl-acyl-carrierprotein- + NADP + 2 H+ <=> NADPH + 3-oxohexadecanoyl-acp  (cytosol)
   Genes: gva:HMPREF0424_1197

5. Acetoacetyl-[Acyl-Carrier Protein] Synthase, EC 2.3.1.179, 2.3.1.180, 2.3.1.41
   Acetyl-ACP + Malonyl-acyl-carrierprotein- <=> Acetoacetyl-ACP + CO2 + ACP  (cytosol)
   Genes: gva:HMPREF0424_1197

6. (3R)-3-Hydroxybutanoyl-[acyl-carrier protein]:NADP+ oxidoreductase, EC 1.1.1.100, 2.3.1.85, 2.3.1.86
   (R)-3-Hydroxybutanoyl-[acyl-carrier protein] + NADP <=> NADPH + Acetoacetyl-ACP  (cytosol)
   Genes: gva:HMPREF0424_1197

7. 3-Oxoacyl-[Acyl-Carrier-Protein] Synthase Homolog, EC 2.3.1.-, 2.3.1.179, 2.3.1.41
   hexadecanoyl-acp + H+ + Malonyl-acyl-carrierprotein- <=> 3-Oxostearoyl-[acp] + CO2 + ACP  (cytosol)
   Genes: gva:HMPREF0424_1197

8. Beta-Ketoacyl-Acp Synthetase, EC 2.3.1.179, 2.3.1.180, 2.3.1.41
   Dodecanoyl-ACP + Malonyl-acyl-carrierprotein- <=> CO2 + 3-oxotetradecanoyl-acp + ACP  (cytosol)
   Genes: gva:HMPREF0424_1197

9. 3-Oxo-Meristoyl-[Acyl-Carrier Protein] Reductase, EC 1.1.1.100, 2.3.1.85, 2.3.1.86
   HMA + NADP <=> 3-oxotetradecanoyl-acp + NADPH  (cytosol)
   Genes: gva:HMPREF0424_1197

10. FabD, EC 2.3.1.39, 2.3.1.85, 2.3.1.86
   Malonyl-CoA + H+ + ACP <=> CoA + Malonyl-acyl-carrierprotein-  (cytosol)
   Genes: gva:HMPREF0424_1197

11. 3-oxo-decanoyl-[acyl-carrier protein] synthase, EC 2.3.1.179, 2.3.1.180, 2.3.1.41
   Octanoyl-ACP + Malonyl-acyl-carrierprotein- <=> 3-oxodecanoyl-acp + CO2 + ACP  (cytosol)
   Genes: gva:HMPREF0424_1197

12. (3R)-3-Hydroxydecanoyl-[acyl-carrier-protein]:NADP+ oxidoreductase, EC 1.1.1.100, 2.3.1.85, 2.3.1.86
   (R)-3-Hydroxydecanoyl-[acyl-carrier protein] + NADP <=> NADPH + H+ + 3-oxodecanoyl-acp  (cytosol)
   Genes: gva:HMPREF0424_1197

13. 3-oxoacyl-[acyl-carrier-protein] synthase III, beta-ketoacyl-ACP synthase III / 3-ketoacyl-acyl carrier protein synthase III (KAS III), EC 2.3.1.179, 2.3.1.180, 2.3.1.38
   Acetyl-CoA + ACP <=> CoA + Acetyl-ACP  (cytosol)
   Genes: gva:HMPREF0424_1197

14. 3-oxo-hexanoyl-[acyl-carrier protein] synthase, EC 2.3.1.179, 2.3.1.180, 2.3.1.41
   Butyryl-ACP + Malonyl-acyl-carrierprotein- <=> 3-Oxohexanoyl-[acp] + CO2 + ACP  (cytosol)
   Genes: gva:HMPREF0424_1197

15. 3-Hydroxyhexanoyl-[Acyl-Carrier Protein] Reductase, EC 1.1.1.100, 2.3.1.85, 2.3.1.86
   NADP + D-3-Hydroxyhexanoyl-[acp] <=> NADPH + 3-Oxohexanoyl-[acp]  (cytosol)
   Genes: gva:HMPREF0424_1197

16. 3-oxo-octanoyl-[acyl-carrier protein] synthase, EC 2.3.1.179, 2.3.1.180, 2.3.1.41
   H+ + Hexanoyl-ACP + Malonyl-acyl-carrierprotein- <=> CO2 + 3-oxooctanoyl-acp + ACP  (cytosol)
   Genes: gva:HMPREF0424_1197

17. (3R)-3-Hydroxyoctanoyl-[acyl-carrier-protein]:NADP+ oxidoreductase, EC 1.1.1.100, 2.3.1.85, 2.3.1.86
   (R)-3-Hydroxyoctanoyl-[acyl-carrier protein] + NADP <=> 3-oxooctanoyl-acp + NADPH + H+  (cytosol)
   Genes: gva:HMPREF0424_1197

18. [Acyl-Carrier-Protein] Acetyltransferase
   CoA + H+ + hexadecanoyl-acp <=> Palmitoyl-CoA + ACP  (cytosol)

19. Trans Dodec-2-Enoyl-[Acp] Reductase, EC 1.3.1.9, 2.3.1.86
   Dodecanoyl-ACP + NAD <=> (2E)-Dodecenoyl-[acp] + NADH + 2 H+  (cytosol)
   Genes: gva:HMPREF0424_1197 or sgy:Sgly_3035

20. Fatty-Acid Synthase, EC 2.3.1.85, 2.3.1.86, 4.2.1.58
   D-3-Hydroxydodecanoyl-[acp] <=> H2O + (2E)-Dodecenoyl-[acp]  (cytosol)
   Genes: gva:HMPREF0424_1197

21. 2enoyl-acp reductase (c10:0), EC 1.3.1.9, 2.3.1.86
   Decanoyl-ACP + NAD <=> (2E)-Decenoyl-[acp] + NADH + 2 H+  (cytosol)
   Genes: gva:HMPREF0424_1197 or sgy:Sgly_3035

22. Fatty-Acid Synthase, EC 2.3.1.85, 2.3.1.86, 4.2.1.58
   (R)-3-Hydroxydecanoyl-[acyl-carrier protein] <=> H2O + H+ + (2E)-Decenoyl-[acp]  (cytosol)
   Genes: gva:HMPREF0424_1197

23. Fatty-Acid Synthase, EC 2.3.1.85, 2.3.1.86, 4.2.1.58
   (R)-3-Hydroxyoctanoyl-[acyl-carrier protein] <=> (2E)-Octenoyl-[acp] + H2O  (cytosol)
   Genes: gva:HMPREF0424_1197

24. Trans Oct-2-Enoyl-[Acp] Reductase, EC 1.3.1.9, 2.3.1.86
   Octanoyl-ACP + NAD <=> NADH + H+ + (2E)-Octenoyl-[acp]  (cytosol)
   Genes: gva:HMPREF0424_1197 or sgy:Sgly_3035

25. Fatty-Acid Synthase, EC 2.3.1.85, 2.3.1.86, 4.2.1.59
   HMA <=> (2E)-Tetradecenoyl-[acp] + H2O  (cytosol)
   Genes: gva:HMPREF0424_1197

26. C-acyltransferase(decarboxylating, oxoacyl- and enoyl-reducing), EC 1.3.1.9, 2.3.1.86
   NAD + Myristoyl-ACP <=> NADH + 2 H+ + (2E)-Tetradecenoyl-[acp]  (cytosol)
   Genes: gva:HMPREF0424_1197 or sgy:Sgly_3035

27. 2enoyl-acp reductase (c16:0), EC 1.3.1.9, 2.3.1.86
   NAD + hexadecanoyl-acp <=> (2E)-Hexadecenoyl-[acp] + NADH + H+  (cytosol)
   Genes: gva:HMPREF0424_1197 or sgy:Sgly_3035

28. Fatty-Acid Synthase, EC 2.3.1.85, 2.3.1.86, 4.2.1.61
   2 H+ + R-3-hydroxypalmitoyl-acyl-carrierprotein- <=> H2O + (2E)-Hexadecenoyl-[acp]  (cytosol)
   Genes: gva:HMPREF0424_1197

29. Trans Hex-2-Enoyl-[Acp]-Reductase, EC 1.3.1.9, 2.3.1.86
   Hexanoyl-ACP + NAD <=> (2E)-Hexenoyl-[acp] + NADH + H+  (cytosol)
   Genes: gva:HMPREF0424_1197 or sgy:Sgly_3035

30. Fatty-Acid Synthase, EC 2.3.1.85, 2.3.1.86, 4.2.1.58
   D-3-Hydroxyhexanoyl-[acp] <=> H2O + (2E)-Hexenoyl-[acp]  (cytosol)
   Genes: gva:HMPREF0424_1197

31. 2enoyl-acp reductase (c4:0), EC 1.3.1.9, 2.3.1.86
   Butyryl-ACP + NAD <=> But-2-enoyl-[acyl-carrier protein] + NADH + 2 H+  (cytosol)
   Genes: gva:HMPREF0424_1197 or sgy:Sgly_3035

32. Crotonoyl-[Acyl-Carrier-Protein] Hydratase, EC 4.2.1.58
   (R)-3-Hydroxybutanoyl-[acyl-carrier protein] <=> H2O + But-2-enoyl-[acyl-carrier protein]  (cytosol)
   Genes: gva:HMPREF0424_1197

33. ACCOACr, EC 6.4.1.2
   ATP + Acetyl-CoA + H2CO3 => ADP + Phosphate + H+ + Malonyl-CoA  (cytosol)
   Genes: gva:HMPREF0424_1199

34. Acyl-Coenzyme A Ligase, EC 6.2.1.3
   Palmitate + ATP + CoA => Palmitoyl-CoA + PPi + AMP + H+  (cytosol)
   Genes: gva:HMPREF0424_0949 or gva:HMPREF0424_0812 or gva:HMPREF0424_0860